Glutathione metabolism in Gardnerella vaginalis JCP8481B
Subsystem of 1261070.4 (emmamglass/bacterialvaginosis_interactions), a genome-scale metabolic model of Gardnerella vaginalis JCP8481B. It holds 3 reactions and 2 genes.
The model file names no subsystems; reactions are grouped by the subsystem or pathway that their identifiers have in BiGG, VMH, KEGG or MetaCyc, so a group may be only a fragment of its pathway.
Identifiers like gva:HMPREF0424_1149 are KEGG genes, often of other species, which seem to stand in for this genome's matching genes.

1. Cytosol Aminopeptidase, EC 3.4.11.1, 3.4.11.2, 3.4.11.23
   R-S-Cysteinylglycine + H2O <-> R-S-Alanine + Glycine  (cytosol)
   Genes: gva:HMPREF0424_1149

2. L-cysteinylglycine dipeptidase, EC 3.4.11.1, 3.4.11.2, 3.4.11.23
   Cys-Gly + H2O <-> Glycine + L-Cysteine  (cytosol)
   Genes: gva:HMPREF0424_1149

3. S-adenosylmethioninamine:cadaverine 3-aminopropyltransferase, EC 2.5.1.16
   Cadaverine + S-Adenosylmethioninamine <-> Aminopropylcadaverine + H+ + 5-Methylthioadenosine  (cytosol)
   Genes: dat:HRM2_06250